One subsystem of The Consensus Genome-Scale Metabolic Model of Yeast (hongzhonglu/digital_cell_course), a genome-scale metabolic model of Saccharomyces cerevisiae S288C: 30 reactions and 5 genes.

reaction | equation | compartment | EC | gene rule | PMID
(1->3)-beta-D-glucan transport | (1->3)-beta-D-glucan [cell envelope] <-> (1->3)-beta-D-glucan [cytoplasm] | several | - | - | -
choline transport | choline [cell envelope] <-> choline [cytoplasm] | several | - | HNM1 or PNS1 | -
ATP transport, cytoplasm-cell envelope | ATP [cytoplasm] <-> ATP [cell envelope] | several | - | - | -
ADP transport, cytoplasm-cell envelope | ADP [cytoplasm] <-> ADP [cell envelope] | several | - | - | -
H+ transport, cytoplasm-cell envelope | H+ [cytoplasm] <-> H+ [cell envelope] | several | - | - | -
phosphate transport, cytoplasm-cell envelope | phosphate [cytoplasm] <-> phosphate [cell envelope] | several | - | PHO87 or PHO90 or PHO84 | -
palmitate transport, cell envelope-cytoplasm | palmitate [cell envelope] <-> palmitate [cytoplasm] | several | - | - | -
palmitoleate transport, cell envelope-cytoplasm | palmitoleate [cell envelope] <-> palmitoleate [cytoplasm] | several | - | - | -
stearate transport, cell envelope-cytoplasm | stearate [cell envelope] <-> stearate [cytoplasm] | several | - | - | -
oleate transport, cell envelope-cytoplasm | oleate [cell envelope] <-> oleate [cytoplasm] | several | - | - | -
icosanoyl-CoA transport, cell envelope-cytoplasm | icosanoyl-CoA [cell envelope] <-> icosanoyl-CoA [cytoplasm] | several | - | - | -
docosanoyl-CoA transport, cell envelope-cytoplasm | docosanoyl-CoA [cell envelope] <-> docosanoyl-CoA [cytoplasm] | several | - | - | -
tetracosanoyl-CoA transport, cell envelope-cytoplasm | tetracosanoyl-CoA [cell envelope] <-> tetracosanoyl-CoA [cytoplasm] | several | - | - | -
hexacosanoyl-CoA transport, cell envelope-cytoplasm | hexacosanoyl-CoA [cell envelope] <-> hexacosanoyl-CoA [cytoplasm] | several | - | - | -
1-phosphatidyl-1D-myo-inositol 4,5-bisphosphate (1-16:0, 2-16:1) transport, cell envelope-cytoplasm | 1-phosphatidyl-1D-myo-inositol 4,5-bisphosphate (1-16:0, 2-16:1) [cell envelope] <-> 1-phosphatidyl-1D-myo-inositol 4,5-bisphosphate (1-16:0, 2-16:1) [cytoplasm] | several | - | - | -
1-phosphatidyl-1D-myo-inositol 4,5-bisphosphate (1-16:1, 2-16:1) transport, cell envelope-cytoplasm | 1-phosphatidyl-1D-myo-inositol 4,5-bisphosphate (1-16:1, 2-16:1) [cell envelope] <-> 1-phosphatidyl-1D-myo-inositol 4,5-bisphosphate (1-16:1, 2-16:1) [cytoplasm] | several | - | - | -
1-phosphatidyl-1D-myo-inositol 4,5-bisphosphate (1-18:0, 2-16:1) transport, cell envelope-cytoplasm | 1-phosphatidyl-1D-myo-inositol 4,5-bisphosphate (1-18:0, 2-16:1) [cell envelope] <-> 1-phosphatidyl-1D-myo-inositol 4,5-bisphosphate (1-18:0, 2-16:1) [cytoplasm] | several | - | - | -
1-phosphatidyl-1D-myo-inositol 4,5-bisphosphate (1-18:1, 2-16:1) transport, cell envelope-cytoplasm | 1-phosphatidyl-1D-myo-inositol 4,5-bisphosphate (1-18:1, 2-16:1) [cell envelope] <-> 1-phosphatidyl-1D-myo-inositol 4,5-bisphosphate (1-18:1, 2-16:1) [cytoplasm] | several | - | - | -
1-phosphatidyl-1D-myo-inositol 4,5-bisphosphate (1-16:0, 2-18:1) transport, cell envelope-cytoplasm | 1-phosphatidyl-1D-myo-inositol 4,5-bisphosphate (1-16:0, 2-18:1) [cell envelope] <-> 1-phosphatidyl-1D-myo-inositol 4,5-bisphosphate (1-16:0, 2-18:1) [cytoplasm] | several | - | - | -
1-phosphatidyl-1D-myo-inositol 4,5-bisphosphate (1-16:1, 2-18:1) transport, cell envelope-cytoplasm | 1-phosphatidyl-1D-myo-inositol 4,5-bisphosphate (1-16:1, 2-18:1) [cell envelope] <-> 1-phosphatidyl-1D-myo-inositol 4,5-bisphosphate (1-16:1, 2-18:1) [cytoplasm] | several | - | - | -
1-phosphatidyl-1D-myo-inositol 4,5-bisphosphate (1-18:0, 2-18:1) transport, cell envelope-cytoplasm | 1-phosphatidyl-1D-myo-inositol 4,5-bisphosphate (1-18:0, 2-18:1) [cell envelope] <-> 1-phosphatidyl-1D-myo-inositol 4,5-bisphosphate (1-18:0, 2-18:1) [cytoplasm] | several | - | - | -
1-phosphatidyl-1D-myo-inositol 4,5-bisphosphate (1-18:1, 2-18:1) transport, cell envelope-cytoplasm | 1-phosphatidyl-1D-myo-inositol 4,5-bisphosphate (1-18:1, 2-18:1) [cell envelope] <-> 1-phosphatidyl-1D-myo-inositol 4,5-bisphosphate (1-18:1, 2-18:1) [cytoplasm] | several | - | - | -
1-phosphatidyl-1D-myo-inositol 4-phosphate (1-16:0, 2-16:1) transport, cell envelope-cytoplasm | 1-phosphatidyl-1D-myo-inositol 4-phosphate (1-16:0, 2-16:1) [cell envelope] <-> 1-phosphatidyl-1D-myo-inositol 4-phosphate (1-16:0, 2-16:1) [cytoplasm] | several | - | - | -
1-phosphatidyl-1D-myo-inositol 4-phosphate (1-16:1, 2-16:1) transport, cell envelope-cytoplasm | 1-phosphatidyl-1D-myo-inositol 4-phosphate (1-16:1, 2-16:1) [cell envelope] <-> 1-phosphatidyl-1D-myo-inositol 4-phosphate (1-16:1, 2-16:1) [cytoplasm] | several | - | - | -
1-phosphatidyl-1D-myo-inositol 4-phosphate (1-18:0, 2-16:1) transport, cell envelope-cytoplasm | 1-phosphatidyl-1D-myo-inositol 4-phosphate (1-18:0, 2-16:1) [cell envelope] <-> 1-phosphatidyl-1D-myo-inositol 4-phosphate (1-18:0, 2-16:1) [cytoplasm] | several | - | - | -
1-phosphatidyl-1D-myo-inositol 4-phosphate (1-18:1, 2-16:1) transport, cell envelope-cytoplasm | 1-phosphatidyl-1D-myo-inositol 4-phosphate (1-18:1, 2-16:1) [cell envelope] <-> 1-phosphatidyl-1D-myo-inositol 4-phosphate (1-18:1, 2-16:1) [cytoplasm] | several | - | - | -
1-phosphatidyl-1D-myo-inositol 4-phosphate (1-16:0, 2-18:1) transport, cell envelope-cytoplasm | 1-phosphatidyl-1D-myo-inositol 4-phosphate (1-16:0, 2-18:1) [cell envelope] <-> 1-phosphatidyl-1D-myo-inositol 4-phosphate (1-16:0, 2-18:1) [cytoplasm] | several | - | - | -
1-phosphatidyl-1D-myo-inositol 4-phosphate (1-16:1, 2-18:1) transport, cell envelope-cytoplasm | 1-phosphatidyl-1D-myo-inositol 4-phosphate (1-16:1, 2-18:1) [cell envelope] <-> 1-phosphatidyl-1D-myo-inositol 4-phosphate (1-16:1, 2-18:1) [cytoplasm] | several | - | - | -
1-phosphatidyl-1D-myo-inositol 4-phosphate (1-18:0, 2-18:1) transport, cell envelope-cytoplasm | 1-phosphatidyl-1D-myo-inositol 4-phosphate (1-18:0, 2-18:1) [cell envelope] <-> 1-phosphatidyl-1D-myo-inositol 4-phosphate (1-18:0, 2-18:1) [cytoplasm] | several | - | - | -
1-phosphatidyl-1D-myo-inositol 4-phosphate (1-18:1, 2-18:1) transport, cell envelope-cytoplasm | 1-phosphatidyl-1D-myo-inositol 4-phosphate (1-18:1, 2-18:1) [cell envelope] <-> 1-phosphatidyl-1D-myo-inositol 4-phosphate (1-18:1, 2-18:1) [cytoplasm] | several | - | - | -

Subsystem: Transport [c, ce]